Path2Models BMID000000141948: Glycerophospholipid metabolism
Organism: Methylovorus sp. (strain SIP3-4)
18 reactions and 27 genes.
The model assigns no subsystems; reactions are grouped by the KEGG pathway of their KEGG reaction, so a group may be only a fragment of its pathway. Arrows are two-way because the pipeline did not curate directions.

1. CDP-diacylglycerol:L-serine 3-phosphatidyltransferase, EC 2.7.8.8
   H(+) + CMP + 3-sn-phosphatidyl-L-serine <-> a CDP-diacylglycerol + L-serine  (intracellular)
   Genes: Msip34_2230 or MetaCyc_GHXQ_2279_MONOMER
   KEGG R01800

2. CTP:phosphatidate cytidyltransferase, EC 2.7.7.41
   H(+) + diphosphate(3-) + a CDP-diacylglycerol <-> H(+) + a 1,2-diacylglycerol-3-phosphate + CTP(3-)  (intracellular)
   Genes: Msip34_1406 or MetaCyc_GHXQ_1442_MONOMER
   KEGG R01799

3. acyl-CoA:1-acyl-sn-glycerol-3-phosphate 2-O-acyltransferase, EC 2.3.1.51
   a 1,2-diacylglycerol-3-phosphate + CoA <-> 1-acyl-sn-glycerol 3-phosphate + acyl-CoA  (intracellular)
   Genes: Msip34_2129 or Msip34_2271
   KEGG R02241

4. acyl-CoA:sn-glycerol-3-phosphate 1-O-acyltransferase, EC 2.3.1.15
   CoA + 1-acyl-sn-glycerol 3-phosphate <-> acyl-CoA + sn-glycerol 3-phosphate(2-)  (intracellular)
   Genes: Msip34_1389 or Msip34_2385 or MetaCyc_GHXQ_1425_MONOMER
   KEGG R00851

5. sn-Glycerol-3-phosphate:NAD+ 2-oxidoreductase, EC 1.1.1.261, 1.1.1.8, 1.1.1.94
   H(+) + NADH(2-) + glycerone phosphate <-> sn-glycerol 3-phosphate(2-) + NAD(+)  (intracellular)
   Genes: Msip34_0556
   KEGG R00842

6. sn-Glycerol-3-phosphate:NADP+ 2-oxidoreductase, EC 1.1.1.261, 1.1.1.94
   H(+) + NADPH + glycerone phosphate <-> NADP(+) + sn-glycerol 3-phosphate(2-)  (intracellular)
   Genes: Msip34_0556 or MetaCyc_GHXQ_570_MONOMER
   KEGG R00844

7. Phosphatidylglycerophosphate phosphohydrolase, EC 3.1.3.27
   H2O + 3-(3-sn-phosphatidyl)-sn-glycerol 1-phosphate <-> sn-glycerol 3-phosphate(2-) + phosphate  (intracellular)
   Genes: Msip34_2188 or MetaCyc_GHXQ_2234_MONOMER
   KEGG R02029

8. CDP-diacylglycerol:sn-glycerol-3-phosphate 3-phosphatidyltransferase, EC 2.7.8.5
   H(+) + CMP + 3-(3-sn-phosphatidyl)-sn-glycerol 1-phosphate <-> a CDP-diacylglycerol + sn-glycerol 3-phosphate(2-)  (intracellular)
   Genes: Msip34_1006 or MetaCyc_GHXQ_1031_MONOMER
   KEGG R01801

9. CDP-diacylglycerol:phosphatidylglycerol 3-phosphatidyltransferase, EC 2.7.8.-, 2.7.8.5
   H(+) + CMP + a cardiolipin <-> a CDP-diacylglycerol + sn-glycerol 3-phosphate(2-)  (intracellular)
   Genes: Msip34_2446
   KEGG R02030

10. R07390, EC 2.7.8.-
   alditol + a cardiolipin <-> 2 sn-glycerol 3-phosphate(2-)  (intracellular)
   Genes: Msip34_2446
   KEGG R07390

11. ATP:1,2-diacylglycerol 3-phosphotransferase, EC 2.7.1.107
   H(+) + a 1,2-diacylglycerol-3-phosphate + ADP <-> ATP + 1,2-diacyl-sn-glycerol  (intracellular)
   Genes: Msip34_1866 or MetaCyc_GHXQ_1909_MONOMER or MetaCyc_GHXQ_2490_MONOMER
   KEGG R02240

12. 1,2-diacyl-sn-glycerol 3-phosphate phosphohydrolase, EC 3.1.3.4, 3.1.3.81
   1,2-diacyl-sn-glycerol + phosphate <-> a 1,2-diacylglycerol-3-phosphate + H2O  (intracellular)
   Genes: Msip34_1866
   KEGG R02239

13. CTP:1,2-diacyl-sn-glycerol 3-phosphotransferase, EC 2.7.1.174
   H(+) + a 1,2-diacylglycerol-3-phosphate + CDP <-> 1,2-diacyl-sn-glycerol + CTP(3-)  (intracellular)
   Genes: Msip34_1866
   KEGG R09944

14. Phosphatidylcholine phosphatidohydrolase, EC 3.1.4.4
   H(+) + a 1,2-diacylglycerol-3-phosphate + choline <-> a 1,2-diacyl-sn-glycero-3-phosphocholine + H2O  (intracellular)
   Genes: MetaCyc_GHXQ_1364_MONOMER
   KEGG R01310

15. L-1-phosphatidylethanolamine:L-serine phosphatidyltransferase, EC 2.7.8.29
   ethanolamine + 3-sn-phosphatidyl-L-serine <-> sn-glycero-3-phosphoethanolamine zwitterion + L-serine  (intracellular)
   Genes: Msip34_0606
   KEGG R07376

16. Phsophatidyl-L-serine carboxy-lyase, EC 4.1.1.65
   H(+) + 3-sn-phosphatidyl-L-serine <-> CO(2) + sn-glycero-3-phosphoethanolamine zwitterion  (intracellular)
   Genes: Msip34_0606 or MetaCyc_GHXQ_620_MONOMER
   KEGG R02055

17. 2-Acyl-sn-glycero-3-phosphoethanolamine O-acyltransferase, EC 2.3.1.40
   2-acyl-sn-glycero-3-phosphoethanolamine + acyl-[acyl-carrier protein] <-> sn-glycero-3-phosphoethanolamine zwitterion + holo-[acyl-carrier protein]  (intracellular)
   Genes: Msip34_2773
   KEGG R04864

18. ethanolamine ammonia-lyase (acetaldehyde-forming), EC 4.3.1.7
   NH4(+) + acetaldehyde <-> ethanolamine  (intracellular)
   Genes: Msip34_0957 or Msip34_0958 or MetaCyc_GHXQ_982_MONOMER or MetaCyc_GHXQ_983_MONOMER
   KEGG R00749

Genes: Msip34_2230, MetaCyc_GHXQ_2279_MONOMER, Msip34_2129, Msip34_2271, Msip34_1389, Msip34_2385, MetaCyc_GHXQ_1425_MONOMER, Msip34_1866, MetaCyc_GHXQ_1909_MONOMER, MetaCyc_GHXQ_2490_MONOMER, Msip34_0556, MetaCyc_GHXQ_570_MONOMER, Msip34_0957, Msip34_0958, MetaCyc_GHXQ_982_MONOMER, MetaCyc_GHXQ_983_MONOMER, Msip34_2188, MetaCyc_GHXQ_2234_MONOMER, Msip34_1406, MetaCyc_GHXQ_1442_MONOMER, Msip34_0606, MetaCyc_GHXQ_620_MONOMER, Msip34_2773, Msip34_1006, MetaCyc_GHXQ_1031_MONOMER, Msip34_2446, MetaCyc_GHXQ_1364_MONOMER